Path2Models BMID000000140481: Biosynthesis of type II polyketide products
Organism: Xanthobacter autotrophicus (strain ATCC BAA-1158 / Py2)
1 reaction and 4 genes.
The model assigns no subsystems; reactions are grouped by the KEGG pathway of their KEGG reaction, so a group may be only a fragment of its pathway. Arrows are two-way because the pipeline did not curate directions.

1. FMNH2:NAD+ oxidoreductase (MNXR55427_i), EC 1.5.1.-, 1.5.1.29, 1.5.1.39, 1.5.1.41, 1.5.1.42
   2 H(+) + NADH(2-) + flavin mononucleotide ⇌ FMNH2 + NAD(+)  (intracellular)
   Genes: MetaCyc_GHS6_927_MONOMER or MetaCyc_GHS6_994_MONOMER or MetaCyc_GHS6_1340_MONOMER or MetaCyc_GHS6_3000_MONOMER